AGORA2 Salmonella enterica subsp enterica serovar Kentucky str CDC 191: Nucleotide sugar metabolism
Organism: Salmonella enterica subsp enterica serovar Kentucky str CDC 191
6 reactions and 14 genes.

reaction | equation | compartment | EC | gene rule | PMID
AGPGT: GTP:alpha-D-glucose-1-phosphate guanylyltransferase | D-Glucose 1-phosphate + GTP + H+ => GDP-glucose + Diphosphate | cytosol | - | SEKB_RS17565 or WP_000011576.1 | -
DDOGE: CDP-3,6-dideoxy-D-glucose 2-epimerase | CDP-3,6-dideoxy-D-glucose <=> CDP-3,6-dideoxy-D-mannose | cytosol | - | SEKB_RS21140 | -
G1PAT: ADP:glucose-1-phosphate adenylyltransferase | ADP + D-Glucose 1-phosphate + H+ <=> ADP alpha-D-glucoside(2-) + phosphate | cytosol | - | WP_001092260.1 | -
G1PTT: Glucose-1-Phosphate Thymidylyltransferase | dTTP + D-Glucose 1-phosphate + H+ => dTDP-glucose(2-) + Diphosphate | cytosol | 2.7.7.24 | WP_000676079.1 or WP_022630115.1 or SEKB_RS00465 or SEKB_RS21155 | -
TDPGDH: DTDPglucose 4, 6-Dehydratase | dTDP-glucose(2-) => dTDP-4-dehydro-6-deoxy-alpha-D-glucose(2-) + H2O | cytosol | 4.2.1.46 | SEKB_RS21150 or SEKB_RS00475 or WP_000697844.1 or WP_000822142.1 | -
R5PPT: ATP:D-ribose-5-phosphate 1-phosphotransferase | ATP + alpha-D-Ribose 5-phosphate <=> ADP + H+ + D-Ribose 1,5-bisphosphate | cytosol | - | SEKB_RS03780 or WP_000068097.1 | -

Genes: SEKB_RS17565, WP_000011576.1, SEKB_RS21140, WP_001092260.1, WP_000676079.1, WP_022630115.1, SEKB_RS00465, SEKB_RS21155, SEKB_RS03780, WP_000068097.1, SEKB_RS21150, SEKB_RS00475, WP_000697844.1, WP_000822142.1